One subsystem of KBase model GCF_001050435.1, a genome-scale metabolic model of Levilactobacillus koreensis: 16 reactions and 10 genes.
The model file names no subsystems; reactions are grouped by the subsystem or pathway that their identifiers have in BiGG, VMH, KEGG or MetaCyc, so a group may be only a fragment of its pathway.

- ATP + L-Aspartate <=> ADP + 4-Phospho-L-aspartate in the cytosol. ATP:L-aspartate 4-phosphotransferase (EC 2.7.2.4), encoded by ABN16_RS00285.
- NADPH + H+ + 4-Phospho-L-aspartate => NADP + Phosphate + L-Aspartate4-semialdehyde in the cytosol. L-Aspartate-4-semialdehyde:NADP+ oxidoreductase (phosphorylating) (EC 1.2.1.11), encoded by ABN16_RS00250.
- L-Glutamate + L-Aspartate4-semialdehyde => 2-Oxoglutarate + L-2,4-Diaminobutyrate in the cytosol. L-2,4-diaminobutyrate:2-oxoglutarate 4-aminotransferase (EC 2.6.1.-, 2.6.1.76), no gene assigned.
- H+ + L-2,4-Diaminobutyrate => CO2 + 1,3-Propanediamine in the cytosol. L-2,4-diaminobutanoate carboxy-lyase (EC 4.1.1.86), no gene assigned.
- ATP + Glycerate <=> ADP + H+ + 3-Phosphoglycerate in the cytosol. ATP:(R)-glycerate 3-phosphotransferase (EC 2.7.1.31), encoded by ABN16_RS04075.
- NADP + Glycerate <=> NADPH + H+ + Hydroxypyruvate in the cytosol. D-Glycerate:NADP+ 2-oxidoreductase (EC 1.1.1.79, 1.1.1.81), encoded by ABN16_RS04585 and ABN16_RS10955.
- NAD + Glycerate <=> NADH + H+ + Hydroxypyruvate in the cytosol. D-Glycerate:NAD+ 2-oxidoreductase (EC 1.1.1.26, 1.1.1.29, 1.1.1.81), encoded by ABN16_RS04585 and ABN16_RS10955.
- ATP + L-Homoserine <=> ADP + H+ + O-Phospho-L-homoserine in the cytosol. ATP:L-homoserine O-phosphotransferase (EC 2.7.1.39), encoded by ABN16_RS02025.
- Glycine + H+ + Succinyl-CoA => CoA + CO2 + 5-Aminolevulinate in the cytosol. Succinyl-CoA:glycine C-succinyl-transferase(decarboxylating) (EC 2.3.1.37), no gene assigned.
- Glycine + Acetaldehyde => L-Threonine in the cytosol. L-threonine acetaldehyde-lyase (glycine-forming) (EC 4.1.2.5), no gene assigned.
- L-Threonine => NH3 + 2-Oxobutyrate in the cytosol. L-threonine ammonia-lyase (2-oxobutanoate-forming) (EC 4.3.1.19), no gene assigned.
- L-Serine <=> NH3 + Pyruvate in the cytosol. L-serine ammonia-lyase (EC 4.2.1.13, 4.3.1.17, 4.3.1.19), encoded by ABN16_RS07525 and ABN16_RS07530.
- NAD + Dihydrolipolprotein <=> NADH + H+ + Lipoylprotein in the cytosol. dihydrolipoylprotein:NAD+ oxidoreductase (EC 1.8.1.4), encoded by ABN16_RS08425 or ABN16_RS08425.
- H2O + Glycine + 5-10-Methylenetetrahydrofolate <=> L-Serine + Tetrahydrofolate in the cytosol. 5,10-Methylenetetrahydrofolate:glycine hydroxymethyltransferase (EC 2.1.2.1), encoded by ABN16_RS00975.
- L-Serine + Indoleglycerol phosphate => H2O + L-Tryptophan + Glyceraldehyde3-phosphate in the cytosol. L-serine hydro-lyase [adding 1-C-(indol-3-yl)glycerol 3-phosphate; L-tryptophan and glyceraldehyde-3-phosphate-forming] (EC 4.2.1.20), no gene assigned.
- Tetrahydrofolate + S-Aminomethyldihydrolipoylprotein => NH3 + 5-10-Methylenetetrahydrofolate + Dihydrolipolprotein in the cytosol. S-aminomethyldihydrolipoylprotein:(6S)-tetrahydrofolate aminomethyltransferase (ammonia-forming) (EC 2.1.2.10), encoded by ABN16_RS08425.

Subsystem: Glycine, serine and threonine metabolism